One subsystem of Prevotella_melaninogenica_ATCC_25845_SEED_model (Waschina/gapseqEval), a genome-scale metabolic model of Prevotella melaninogenica ATCC 25845: 4 reactions and 5 genes.
The model file names no subsystems; reactions are grouped by the subsystem or pathway that their identifiers have in BiGG, VMH, KEGG or MetaCyc, so a group may be only a fragment of its pathway.

1. L cysteinylglycine dipeptidase, EC 3.4.11.1, 3.4.11.2, 3.4.11.23
   H2O + Cys-Gly ⇌ Glycine + L-Cysteine  (cytosol_0)
   Genes: fig|553174.6.peg.334 or fig|553174.6.peg.1764

2. Glutathione:hydrogen-peroxide oxidoreductase, EC 1.11.1.9
   H2O2 + 2 GSH → 2 H2O + Oxidized glutathione  (cytosol_0)
   Genes: (fig|553174.6.peg.1884 or fig|553174.6.peg.924 or fig|553174.6.peg.84) or (fig|553174.6.peg.84 or fig|553174.6.peg.924 or fig|553174.6.peg.1884)

3. glutathione:NADP+ oxidoreductase, EC 1.6.4.2, 1.8.1.7
   NADPH + H+ + Oxidized glutathione → NADP + 2 GSH  (cytosol_0)
   Genes: unknown gene

4. glutathione gamma glutamylaminopeptidase, EC 2.3.2.2, 3.4.19.13
   GSH + H2O ⇌ Cys-Gly + L-Glutamate  (cytosol_0)
   Genes: unknown gene

Genes: fig|553174.6.peg.334, fig|553174.6.peg.1764, fig|553174.6.peg.1884, fig|553174.6.peg.924, fig|553174.6.peg.84

Subsystem: Glutathione metabolism